# DNA replication - Bacteroides fragilis BOB25
KEGG pathway bfb03030
Organism: Bacteroides fragilis BOB25 (Prokaryotes > Bacteria > Bacteroidota > Bacteroides)
The steps and any description are KEGG's general ones. This genome's genes are matched to them by orthology.
Class: Genetic Information Processing > Replication and repair

[Genes]
  VU15_05110: DNA polymerase III subunit epsilon [K02342; EC 2.7.7.7]
  VU15_12815: DNA polymerase III subunit epsilon [K02342; EC 2.7.7.7]
  VU15_02855: DNA polymerase III subunit alpha [K02337; EC 2.7.7.7]
  VU15_13840: DNA polymerase III subunits gamma and tau [K02343; EC 2.7.7.7]
  VU15_18800: DNA polymerase III subunit delta [K02341; EC 2.7.7.7]
  VU15_10570: DNA polymerase III subunit delta [K02340; EC 2.7.7.7]
  VU15_12820: DNA polymerase III subunit beta [K02338; EC 2.7.7.7]
  VU15_11555: DNA helicase [K02314; EC 5.6.2.3]
  VU15_17700: DNA primase [K02316; EC 2.7.7.101]
  VU15_06560: single-stranded DNA-binding protein [K03111]
  VU15_00495: ribonuclease H [K03469; EC 3.1.26.4]
  VU15_00785: ribonuclease HII [K03470; EC 3.1.26.4]
  VU15_00080: DNA polymerase I [K02335; EC 2.7.7.7]
  VU15_10595: DNA ligase [K01972; EC 6.5.1.2]
